One subsystem of iDT1294 (zoey-rw/soil_microbe_GEMs), a genome-scale metabolic model of an organism or community that the file does not name: 11 reactions and 2 genes.

reaction | equation | compartment | EC | gene rule | PMID
Biomass: pigments | 0.1138 Lycopene + 0.2276 Zeta-Carotene + 0.5691 3,4,3',4'-Tetrahydrospirilloxanthin + 0.1707 Spirilloxanthin + 0.0524 Neurosporene + 0.0569 Bacteriochlorophyll a + 0.5691 Bacteriochlorophyll b => Pigment component of biomass | unknown | - | - | -
Biomass objective function | 0.5112 Protein component of biomass + 0.0795 Cell wall component of biomass + 0.0197 Pigment component of biomass + 30 H2O + 0.00119 Biomass metabolite: cofactors and ions + 0.1136 RNA component of biomass + 0.0073 DNA component of biomass + 0.0977 Biomass metabolite: glycogen and carbohydrates + 30 ATP + 0.01 Biomass minerals + 0.159 Biomass miscellaneous => 30 Phosphate + 30 ADP + 30 H+ | unknown | - | - | -
ATP maintenance requirement | H2O + ATP => Phosphate + ADP + H+ | unknown | 3.6.1.15, 3.6.1.3, 3.6.1.5 | - | -
Biomass: DNA | 0.00512222 DTTP + 0.00960384 DCTP + 0.00959765 DGTP + 0.00522204 DATP => DNA component of biomass + 3.24711 Diphosphate | unknown | - | - | -
Biomass: Cell wall (LPS and peptidoglycan) | 0.192214 Three linked disacharide pentapeptide murein units (uncrosslinked, middle of chain) + 0.694139 Two disacharide linked murein units, pentapeptide crosslinked tetrapeptide (A2pm->D-ala) (middle of chain) => Cell wall component of biomass | unknown | - | - | -
Biomass: cofactor pool | 0.016 CoA + 0.0001 Sodium + 0.022 Pyridoxal 5'-phosphate + 0.6518 Fe2+ + 0.0169 Phylloquinone + 0.0214 5,6,7,8-Tetrahydrofolate + 0.0214 5,10-Methylenetetrahydrofolate + 0.0344 Putrescine + 0.0736 Spermidine + 0.0043 NADH + 0.0043 Adenosylcobalamin + 0.0214 FAD + 0.0013 Potassium + 0.0213 Protoheme + 0.6518 Fe3+ + 0.015 Riboflavin C17H20N4O6 + 0.1708 NAD+ + 0.032 NADPH + 0.0107 NADP+ + 0.0213 5-Methyltetrahydrofolate + 0.0096 Undecaprenyl diphosphate + 0.0213 Thiamine diphosphate + 1.5013 1-O-(L-erythro-biopterin-2-yl)-a-glucose + 0.0213 Siroheme + 0.022 Biotinyl 5 AMP + 0.022 Lipoate (protein bound) => Biomass metabolite: cofactors and ions | unknown | - | - | -
BioLip | 0.0721136 Sulfoquinovosyldiacylglycerol (n-C16 0) + 0.0482903 Sulfoquinovosyl diacylglycerol(16:1(9Z)/16:0) + 0.267318 1,2-Diacyl-3-O-galactosyl-sn-glycerol(16:1(9Z)/16:0) + 0.0633255 Digalactosyl-diacylglycerol(16:1(9Z)/16:0) + 0.0403901 Digalactosyl-diacylglycerol(n-C16 1) + 0.199232 1,2-Diacyl-3-beta-D-galactosyl-sn-glycerol (n-C16 1) + 0.0210255 Digalactosyldiacylglycerol (1-(9Z)-octadecenoyl,2-(9Z)-hexadecenoyl, 18:1(9Z)/16:1(9Z)) + 0.103985 Monogalactosyldiacylglycerol (1-(9Z)-octadecenoyl,2-(9Z)-hexadecenoyl, 18:1(9Z)/16:1(9Z)) + 0.272623 Phosphatidylglycerol (1-(9Z)-octadecenoyl,2-hexadecanoyl, 18:1(9Z)/16:0) + 0.172071 Monogalactosyldiacylglycerol (1-(9Z)-octadecenoyl,2-hexadecanoyl, 18:1(9Z)/16:0) + 0.0439608 Digalactosyl-diacylglycerol(18:1(9Z)/16:0) => Lipid component of biomass | unknown | - | - | -
Biomass: protein | 0.477501 L-Leucine + 0.16587 L-Lysine + 0.268726 L-Aspartate + 18.0398 GTP + 0.0936085 L-Histidine + 0.607114 L-Alanine + 27.0597 H2O + 0.251006 L-Threonine + 0.251103 L-Glutamate + 0.0405843 L-Cysteine + 0.248596 L-Proline + 0.15875 L-Glutamine + 0.269016 L-Serine + 0.101689 L-Tyrosine + 9.0199 ATP + 0.109521 L-Methionine + 0.125829 L-Asparagine + 0.334912 L-Arginine + 0.171624 L-Phenylalanine + 0.347665 L-Valine + 0.389119 Glycine + 0.059843 L-Tryptophan + 0.250382 L-Isoleucine => 18.0398 GDP + Protein component of biomass + 27.0597 Phosphate + 9.0199 ADP + 36.0797 H+ | unknown | - | - | -
Biomass: RNA | 0.089615 UTP + 0.164811 GTP + 0.164705 CTP + 0.69466 ATP => RNA component of biomass + 3.11683 Diphosphate | unknown | - | - | -
Biomass: carbohydrates | 0.8764 Glycogen C6H10O5 + 4.382 1,4-alpha-D-glucan => Biomass metabolite: glycogen and carbohydrates | unknown | - | - | -
Nucleoside-triphosphatase (ATP) | H2O + ATP => Phosphate + ADP + H+ | unknown | 3.6.1.15, 3.6.1.3, 3.6.1.5 | RPE_RS17300 or RPE_RS01775 | -

Subsystem: Biomass and maintenance functions